Peptidoglycan biosynthesis in Lactobacillus gasseri ATCC 33323 = JCM 1131
Subsystem of Lactobacillus gasseri ATCC 33323 (Tjmoutinho/Lactobacillus), a genome-scale metabolic model of Lactobacillus gasseri ATCC 33323 = JCM 1131. It holds 7 reactions and 4 genes.
The model file names no subsystems; reactions are grouped by the subsystem or pathway that their identifiers have in BiGG, VMH, KEGG or MetaCyc, so a group may be only a fragment of its pathway.

reaction | equation | compartment | EC | gene rule | PMID
rxn02009_c: UDP-N-acetylmuramoyl-L-alanyl-D-glutamate:L-lysine gamma-ligase (ADP-forming) | ATP + L-Lysine + UDP-N-acetylmuramoyl-L-alanyl-D-glutamate ⇌ ADP + Phosphate + H+ + UDP-N-acetylmuramoyl-L-alanyl-D-glutamyl-L-lysine | cytosol | 6.3.2.7 | 324831_._13_._peg_._1374 | -
rxn03901_c: Undecaprenyl-diphosphate phosphohydrolase | H2O + Bactoprenyl diphosphate → Phosphate + 2 H+ + Undecaprenylphosphate | cytosol | 3.6.1.27 | - | -
rxn03903_c: UDPMurAc(oyl-L-Ala-D-gamma-Glu-L-Lys-D-Ala-D-Ala):undecaprenyl-phosphate phospho-N-acetylmuramoyl-pentapeptide-transferase | Undecaprenylphosphate + UDPMurAc(oyl-L-Ala-D-gamma-Glu-L-Lys-D-Ala-D-Ala) ⇌ UMP + MurAc(oyl-L-Ala-D-gamma-Glu-L-Lys-D-Ala-D-Ala)-diphospho- undecaprenol | cytosol | 2.7.8.13 | 324831_._13_._peg_._1197 | -
rxn03904_c: UDP-N-acetylmuramoyl-L-alanyl-gamma-D-glutamyl-meso-2,6-diaminopimeloyl-D-alanyl-D-alanine:undecaprenyl-phosphate phospho-N-acetylmuramoyl-pentapeptide-transferase | Undecaprenylphosphate + UDP-N-acetylmuramoyl-L-alanyl-D-glutamyl-6-carboxy-L-lysyl-D-alanyl- D-alanine ⇌ UMP + Undecaprenyl-diphospho-N-acetylmuramoyl-L-alanyl-D-glutamyl-meso-2-6-diaminopimeloyl-D-alanyl-D-alanine | cytosol | 2.7.8.13 | 324831_._13_._peg_._1197 | -
rxn03408_c: UDP-N-acetyl-D-glucosamine:undecaprenyl-diphospho-N-acetylmuramoyl-L-alanyl-gamma-D-glutamyl-meso-2,6-diaminopimeloyl-D-alanyl-D-alanine 4-beta-N-acetylglucosaminlytransferase | UDP-N-acetylglucosamine + Undecaprenyl-diphospho-N-acetylmuramoyl-L-alanyl-D-glutamyl-meso-2-6-diaminopimeloyl-D-alanyl-D-alanine ⇌ UDP + Undecaprenyl-diphospho-N-acetylmuramoyl--N-acetylglucosamine-L-ala-D-glu-meso-2-6-diaminopimeloyl-D-ala-D-ala | cytosol | 2.4.1.227 | 324831_._13_._peg_._1195 | -
rxn03933_c: UDP-N-acetyl-D-glucosamine:N-acetyl-alpha-D-muramyl(oyl-L-Ala-gamma-D-Glu-L-Lys-D-Ala-D-Ala)-diphosphoundecaprenol 4-beta-N-acetylglucosaminlytransferase | UDP-N-acetylglucosamine + MurAc(oyl-L-Ala-D-gamma-Glu-L-Lys-D-Ala-D-Ala)-diphospho- undecaprenol ⇌ UDP + Undecaprenyl-diphospho-N-acetylmuramoyl-(N-acetylglucosamine)-L-alanyl-gamma-D-glutamyl-L-lysyl-D-alanyl-D-alanine | cytosol | 2.4.1.227 | 324831_._13_._peg_._1195 | -
rxn03407_c: Undecaprenyl-diphospho-N-acetylmuramoyl-(N-acetylglucosamine)-L-alanyl-gamma-D-glutamyl-L-lysyl-D-alanyl-D-alanine:ammonia ligase (ADP-forming) | ATP + NH3 + Undecaprenyl-diphospho-N-acetylmuramoyl-(N-acetylglucosamine)-L-alanyl-gamma-D-glutamyl-L-lysyl-D-alanyl-D-alanine → ADP + Phosphate + H+ + Undecaprenyl-diphospho-N-acetylmuramoyl-(N-acetylglucosamine)-L-alanyl-D-isoglutaminyl-L-lysyl-D-alanyl-D-alanine | cytosol | 6.3.5.- | 324831_._13_._peg_._1368 | -

Genes: 324831_._13_._peg_._1195, 324831_._13_._peg_._1197, 324831_._13_._peg_._1374, 324831_._13_._peg_._1368